Lactobacillus delbrueckii subsp. delbrueckii strain TUA4408L (Tjmoutinho/Lactobacillus): Reactions with no subsystem (part 2 of 2)
Organism: Lactobacillus delbrueckii subsp. delbrueckii
265 reactions and 184 genes.

- NADPH + H+ + 8-methyl-3-oxo-decanoyl-ACP -> NADP + 8-methyl-3-hydroxy-decanoyl-ACP in the cytosol. 8-methyl-3-oxo-decanoyl-ACP:NADP+ oxidoreductase (EC 1.1.1.0), no gene assigned.
- 8-methyl-3-hydroxy-decanoyl-ACP -> H2O + 8-methyl-trans-dec-2-enoyl-ACP in the cytosol. 8-methyl-3-hydroxy-decanoyl-ACP hydro-lyase (EC 4.2.1.0), no gene assigned.
- NADH + H+ + 8-methyl-trans-dec-2-enoyl-ACP -> NAD + 8-methyl-decanoyl-ACP in the cytosol. 8-methyl-trans-dec-2-enoyl-ACP:NAD+ oxidoreductase (A-specific) (EC 1.3.1.0), encoded by 83684_._7_._peg_._1912.
- Malonyl-acyl-carrierprotein- + 8-methyl-decanoyl-ACP -> CO2 + ACP + 10-methyl-3-oxo-dodecanoyl-ACP in the cytosol. 8-methyl-decanoyl-ACP:malonyl-[acyl-carrier-protein] C-acyltransferase (decarboxylating) (EC 2.3.1.0), encoded by 83684_._7_._peg_._1902 and 83684_._7_._peg_._1906.
- NADPH + H+ + 10-methyl-3-oxo-dodecanoyl-ACP -> NADP + 10-methyl-3-hydroxy-dodecanoyl-ACP in the cytosol. 10-methyl-3-oxo-dodecanoyl-ACP:NADP+ oxidoreductase (EC 1.1.1.0), no gene assigned.
- 10-methyl-3-hydroxy-dodecanoyl-ACP -> H2O + 10-methyl-trans-dodec-2-enoyl-ACP in the cytosol. 10-methyl-3-hydroxy-dodecanoyl-ACP hydro-lyase (EC 4.2.1.0), no gene assigned.
- NADH + H+ + 10-methyl-trans-dodec-2-enoyl-ACP -> NAD + 10-methyl-dodecanoyl-ACP in the cytosol. 10-methyl-trans-dodec-2-enoyl-ACP:NAD+ oxidoreductase (A-specific) (EC 1.3.1.0), encoded by 83684_._7_._peg_._1912.
- Malonyl-acyl-carrierprotein- + 10-methyl-dodecanoyl-ACP -> CO2 + ACP + 12-methyl-3-oxo-tetra-decanoyl-ACP in the cytosol. 10-methyl-dodecanoyl-ACP:malonyl-[acyl-carrier-protein] C-acyltransferase (decarboxylating) (EC 2.3.1.0), encoded by 83684_._7_._peg_._1902 and 83684_._7_._peg_._1906.
- NADPH + H+ + 12-methyl-3-oxo-tetra-decanoyl-ACP -> NADP + 12-methyl-3-hydroxy-tetra-decanoyl-ACP in the cytosol. 12-methyl-3-oxo-tetra-decanoyl-ACP:NADP+ oxidoreductase (EC 1.1.1.0), no gene assigned.
- 12-methyl-3-hydroxy-tetra-decanoyl-ACP -> H2O + 12-methyl-trans-tetra-dec-2-enoyl-ACP in the cytosol. 12-methyl-3-hydroxy-tetra-decanoyl-ACP hydro-lyase (EC 4.2.1.0), no gene assigned.
- NADH + H+ + 12-methyl-trans-tetra-dec-2-enoyl-ACP -> NAD + 12-methyl-tetra-decanoyl-ACP in the cytosol. 12-methyl-trans-tetra-dec-2-enoyl-ACP:NAD+ oxidoreductase (A-specific) (EC 1.3.1.0), encoded by 83684_._7_._peg_._1912.
- Malonyl-acyl-carrierprotein- + 12-methyl-tetra-decanoyl-ACP -> CO2 + ACP + 14-methyl-3-oxo-hexa-decanoyl-ACP in the cytosol. 12-methyl-tetra-decanoyl-ACP:malonyl-[acyl-carrier-protein] C-acyltransferase (decarboxylating) (EC 2.3.1.0), encoded by 83684_._7_._peg_._1902 and 83684_._7_._peg_._1906.
- NADPH + H+ + 14-methyl-3-oxo-hexa-decanoyl-ACP -> NADP + 14-methyl-3-hydroxy-hexa-decanoyl-ACP in the cytosol. 14-methyl-3-oxo-hexa-decanoyl-ACP:NADP+ oxidoreductase (EC 1.1.1.0), no gene assigned.
- 14-methyl-3-hydroxy-hexa-decanoyl-ACP -> H2O + 14-methyl-trans-hexa-dec-2-enoyl-ACP in the cytosol. 14-methyl-3-hydroxy-hexa-decanoyl-ACP hydro-lyase (EC 4.2.1.0), no gene assigned.
- NADH + H+ + 14-methyl-trans-hexa-dec-2-enoyl-ACP -> NAD + 14-methyl-hexa-decanoyl-ACP in the cytosol. 14-methyl-trans-hexa-dec-2-enoyl-ACP:NAD+ oxidoreductase (A-specific) (EC 1.3.1.0), encoded by 83684_._7_._peg_._1912.
- -> DNA replication in the cytosol. DNA replication, encoded by (83684_._7_._peg_._1860 or 83684_._7_._peg_._541 or 83684_._7_._peg_._549) and 83684_._7_._peg_._1073 and 83684_._7_._peg_._1074 and 83684_._7_._peg_._1077 and 83684_._7_._peg_._1078 and 83684_._7_._peg_._1080 and 83684_._7_._peg_._1500 and 83684_._7_._peg_._1789 and 83684_._7_._peg_._1843 and 83684_._7_._peg_._1852 and 83684_._7_._peg_._1853 and 83684_._7_._peg_._191 and 83684_._7_._peg_._1946 and 83684_._7_._peg_._1947 and 83684_._7_._peg_._279 and 83684_._7_._peg_._303 and 83684_._7_._peg_._402 and 83684_._7_._peg_._517 and 83684_._7_._peg_._523.
- ATP + Guanidinoethyl methyl phosphate <-> ADP + H+ + N'-Phosphoguanidinoethyl methyl phosphate in the cytosol. ATP:guanidinoethyyl-methyl-phosphate phosphotransferase (EC 2.7.3.7), encoded by 83684_._7_._peg_._1557.
- ATP + H+ + ribose-5-phosphate <-> ADP + Ribose 1,5-bisphosphate in the cytosol. ATP:D-ribose-5-phosphate 1-phosphotransferase (EC 2.7.1.18), encoded by 83684_._7_._peg_._1714.
- CTP + 1,2-diisohexadecanoyl-sn-glycerol 3-phosphate <-> PPi + H+ + CDP-1,2-diisohexadecanoylglycerol in the cytosol. isohexadecanoyl-phosphatidate cytidylyltransferase (EC 2.7.7.41), encoded by 83684_._7_._peg_._245.
- CMP-N-acetylneuraminate + GT1a <-> CMP + H+ + GQ1 in the cytosol. rxn03463 (EC 2.4.99.8), encoded by 83684_._7_._peg_._311.
- ATP + Nucleoside phosphate <-> ADP + NDP in the cytosol. ATP:nucleoside-phosphate phosphotransferase (EC 2.7.4.4), encoded by 83684_._7_._peg_._305.
- CTP + 1,2-ditetradec-7-enoyl-sn-glycerol 3-phosphate <-> PPi + H+ + CDP-1,2-ditetradec-7-enoylglycerol in the cytosol. CDP-diacylglycerol synthetase (n-C14:1) (EC 2.7.7.41), encoded by 83684_._7_._peg_._245.
- H2S2O3 + O-Acetyl-L-serine + trdrd -> Acetate + H+ + Sulfite + L-Cysteine + trdox in the cytosol. O3-acetyl-L-serine:thiosulfate 2-amino-2-carboxyethyltransferase (reducing, L-cysteine-forming) (EC 2.5.1.47, 2.5.1.49), encoded by 83684_._7_._peg_._356.
- CMP-N-acetylneuraminate + GD1a <-> CMP + H+ + GT1b in the cytosol. rxn03185 (EC 2.4.99.8), encoded by 83684_._7_._peg_._311.
- NAD + (R)-Mandelate <-> NADH + H+ + Benzoylformate in the cytosol. rxn02687 (EC 1.1.1.379, 1.2.1.-), encoded by 83684_._7_._peg_._253.
- ATP + Volemulose <-> ADP + Sedoheptulose 1-phosphate in the cytosol. ATP:sedoheptulose 1-phosphotransferase (EC 2.7.1.3), encoded by 83684_._7_._peg_._753.
- NADH + 2 H+ + Riboflavin <-> NAD + Reduced riboflavin in the cytosol. reduced-riboflavin:NAD+ oxidoreductase (EC 1.5.1.30, 1.5.1.41), encoded by 83684_._7_._peg_._315.
- NAD + TTP <-> NADP + H+ + dTDP in the cytosol. NAD kinase (dTTP) (EC 2.7.1.23), encoded by 83684_._7_._peg_._1614.
- H2O + gly-pro-L -> Glycine + L-Proline in the cytosol. methionyl aminopeptidase, encoded by 83684_._7_._peg_._1588 or 83684_._7_._peg_._319.
- CTP + 1,2-diisotetradecanoyl-sn-glycerol 3-phosphate <-> PPi + H+ + CDP-1,2-diisotetradecanoylglycerol in the cytosol. isotetradecanoyl-phosphatidate cytidylyltransferase (EC 2.7.7.41), encoded by 83684_._7_._peg_._245.
- L-Lactate + Ubiquinone-8 -> Pyruvate + Ubiquinol-8 in the cytosol. lactate oxidation (EC 1.1.2.3), encoded by 83684_._7_._peg_._1149 or 83684_._7_._peg_._1179.
- H2O + H+ + Biuret <-> CO2 + NH3 + Urea in the cytosol. Biuret amidohydrolase (EC 3.5.1.84), encoded by 83684_._7_._peg_._1168 or 83684_._7_._peg_._1780.
- NADH + H+ + 14-methyl-trans-pentadec-2-enoyl-ACP -> NAD + 14-methyl-pentadecanoyl-ACP in the cytosol. 14-methyl-trans-pentadec-2-enoyl-ACP:NAD+ oxidoreductase (A-specific) (EC 1.3.1.0), encoded by 83684_._7_._peg_._1912.
- ATP + NH3 + Undecaprenyl-diphospho-N-acetylmuramoyl-(N-acetylglucosamine)-L-alanyl-D-glutamyl-L-lysyl-D-alanyl-D-alanine -> ADP + Phosphate + H+ + Undecaprenyl-diphospho-N-acetylmuramoyl-(N-acetylglucosamine)-L-alanyl-D-glutaminyl-L-lysyl-D-alanyl-D-alanine in the cytosol. Undecaprenyl-diphospho-N-acetylmuramoyl-(N-acetylglucosamine)- (EC 6.3.1.2), encoded by 83684_._7_._peg_._365.
- NADH + H+ + 10-methyl-trans-undec-2-enoyl-ACP -> NAD + 10-methyl-undecanoyl-ACP in the cytosol. 10-methyl-trans-undec-2-enoyl-ACP:NAD+ oxidoreductase (A-specific) (EC 1.3.1.0), encoded by 83684_._7_._peg_._1912.
- Malonyl-acyl-carrierprotein- + 10-methyl-undecanoyl-ACP -> CO2 + ACP + 12-methyl-3-oxo-tridecanoyl-ACP in the cytosol. 10-methyl-undecanoyl-ACP:malonyl-[acyl-carrier-protein] C-acyltransferase (decarboxylating) (EC 2.3.1.0), encoded by 83684_._7_._peg_._1902 and 83684_._7_._peg_._1906.
- NADH + H+ + 6-methyl-trans-hept-2-enoyl-ACP -> NAD + 6-methyl-heptanoyl-ACP in the cytosol. 6-methyl-trans-hept-2-enoyl-ACP:NAD+ oxidoreductase (A-specific) (EC 1.3.1.0), encoded by 83684_._7_._peg_._1912.
- Malonyl-acyl-carrierprotein- + 6-methyl-heptanoyl-ACP -> CO2 + ACP + 8-methyl-3-oxo-nonanoyl-ACP in the cytosol. 6-methyl-heptanoyl-ACP:malonyl-[acyl-carrier-protein] C-acyltransferase (decarboxylating) (EC 2.3.1.0), encoded by 83684_._7_._peg_._1902 and 83684_._7_._peg_._1906.
- H+ + dATP + GMP <-> GDP + dADP in the cytosol. guanylate kinase (GMP:dATP), encoded by 83684_._7_._peg_._305.
- NAD + 5beta-Cholestane-3alpha,7alpha,26-triol <-> NADH + H+ + 3alpha,7alpha-Dihydroxy-5beta-cholestan-26-al in the cytosol. rxn03282 (EC 1.1.1.1), encoded by 83684_._7_._peg_._1917 or 83684_._7_._peg_._2017 or 83684_._7_._peg_._595.
- H2O + Brachiose -> 2 D-Glucose in the cytosol. Isomaltose 6-alpha-D-glucanohydrolase (EC 3.2.1.10), encoded by 83684_._7_._peg_._1262.
- H2O + Maltopentaose <-> D-Glucose + Maltotetraose in the cytosol. Maltodextrin glucosidase (maltopentaose), encoded by 83684_._7_._peg_._1262.
- H2O + Maltohexaose <-> D-Glucose + Maltopentaose in the cytosol. Maltodextrin glucosidase (maltohexaose), encoded by 83684_._7_._peg_._1262.
- H2O + Maltotetraose <-> D-Glucose + Amylotriose in the cytosol. Maltodextrin glucosidase (maltotetraose), encoded by 83684_._7_._peg_._1262.
- D-Glucose <-> D-Fructose in the cytosol. D-glucose aldose-ketose-isomerase (EC 5.3.1.5), encoded by 83684_._7_._peg_._1708.
- ATP + D-Fructose <-> ADP + H+ + D-fructose-6-phosphate in the cytosol. ATP:D-fructose 6-phosphotransferase (EC 2.7.1.1, 2.7.1.4), encoded by 83684_._7_._peg_._1123.
- ITP + D-fructose-6-phosphate <-> H+ + IDP + D-fructose-1,6-bisphosphate in the cytosol. ITP:D-fructose-6-phosphate 1-phosphotransferase (EC 2.7.1.11), encoded by 83684_._7_._peg_._1048 or 83684_._7_._peg_._1049.
- UTP + D-fructose-6-phosphate <-> UDP + H+ + D-fructose-1,6-bisphosphate in the cytosol. UTP:D-fructose-6-phosphate 1-phosphotransferase (EC 2.7.1.11), encoded by 83684_._7_._peg_._1048 or 83684_._7_._peg_._1049.
- ADP + D-fructose-6-phosphate <-> AMP + 2 H+ + D-fructose-1,6-bisphosphate in the cytosol. ADP:D-fructose-6-phosphate 1-phosphotransferase (EC 2.7.1.146), encoded by 83684_._7_._peg_._1562.
- CTP + D-fructose-6-phosphate <-> H+ + CDP + D-fructose-1,6-bisphosphate in the cytosol. CTP:D-fructose-6-phosphate 1-phosphotransferase (EC 2.7.1.11), encoded by 83684_._7_._peg_._1048 or 83684_._7_._peg_._1049.
- NAD + D-mannitol-1-phosphate <-> NADH + H+ + D-fructose-6-phosphate in the cytosol. D-Mannitol-1-phosphate:NAD+ 5-oxidoreductase (EC 1.1.1.17), encoded by 83684_._7_._peg_._1532 or 83684_._7_._peg_._1532.
- D-mannose-6-phosphate <-> D-fructose-6-phosphate in the cytosol. D-mannose-6-phosphate aldose-ketose-isomerase (EC 5.3.1.8), encoded by 83684_._7_._peg_._1122.
- D-glucose-6-phosphate <-> D-fructose-6-phosphate in the cytosol. D-glucose-6-phosphate aldose-ketose-isomerase (EC 5.3.1.9), encoded by 83684_._7_._peg_._1708.
- H2O + Maltoheptaose <-> D-Glucose + Maltohexaose in the cytosol. Maltodextrin glucosidase (maltoheptaose), encoded by 83684_._7_._peg_._1262.
- -> RNA transcription in the cytosol. RNA transcription, encoded by (83684_._7_._peg_._161 or 83684_._7_._peg_._162 or 83684_._7_._peg_._163) and 83684_._7_._peg_._1070 and 83684_._7_._peg_._1209 and 83684_._7_._peg_._1210 and 83684_._7_._peg_._1424 and 83684_._7_._peg_._1425 and 83684_._7_._peg_._1462 and 83684_._7_._peg_._240 and 83684_._7_._peg_._280.
- CTP + 1,2-didodecanoyl-sn-glycerol 3-phosphate <-> PPi + H+ + CDP-1,2-didodecanoylglycerol in the cytosol. CDP-diacylglycerol synthetase (n-C12:0) (EC 2.7.7.41), encoded by 83684_._7_._peg_._245.
- alpha-D-Hexose 1-phosphate <-> alpha-D-Hexose 6-phosphate in the cytosol. alpha-D-Hexose 1-phosphate 1,6-phosphomutase (EC 5.4.2.2), encoded by 83684_._7_._peg_._1265.
- H2O + Ala-Leu -> L-Alanine + L-Leucine in the cytosol. aminopeptidase (EC 3.4.13.18), encoded by 83684_._7_._peg_._1588 or 83684_._7_._peg_._319.
- 24 CDPglycerol + Diglucosyl-1,2 diisotetradecanoylglycerol <-> 24 CMP + 24 H+ + Isotetradecanoyllipoteichoic acid (n=24), linked, unsubstituted in the cytosol. isotetradecanoyl-lipoteichoic acid synthesis (n=24), linked, unsubstituted (EC 2.7.8.12), encoded by 83684_._7_._peg_._1486.
- 24 ATP + 24 D-Alanine + Isotetradecanoyllipoteichoic acid (n=24), linked, unsubstituted -> 24 PPi + 24 AMP + 48 H+ + Isotetradecanoyllipoteichoic acid (n=24), linked, D-alanine substituted in the cytosol. isotetradecanoyl-lipoteichoic acid synthesis (n=24), unlinked, D-alanine substituted, encoded by 83684_._7_._peg_._999.
- 24 UDP-glucose + Isotetradecanoyllipoteichoic acid (n=24), linked, unsubstituted <-> 24 UDP + Isotetradecanoyllipoteichoic acid (n=24), linked, glucose substituted in the cytosol. isotetradecanoyl-lipoteichoic acid synthesis (n=24), linked, glucose substituted (EC 2.4.1.52), encoded by 83684_._7_._peg_._1489.
- NAD + Secondary alcohol <-> NADH + H+ + Ketone in the cytosol. Secondary_alcohol:NAD+ oxidoreductase (EC 1.1.1.1), encoded by 83684_._7_._peg_._1917 or 83684_._7_._peg_._2017 or 83684_._7_._peg_._595.
- -> Protein biosynthesis in the cytosol. Protein biosynthesis, encoded by (83684_._7_._peg_._105 or 83684_._7_._peg_._1957) and (83684_._7_._peg_._372 or 83684_._7_._peg_._567) and 83684_._7_._peg_._1071 and 83684_._7_._peg_._1079 and 83684_._7_._peg_._1081 and 83684_._7_._peg_._1083 and 83684_._7_._peg_._1316 and 83684_._7_._peg_._1380 and 83684_._7_._peg_._1384 and 83684_._7_._peg_._1399 and 83684_._7_._peg_._1410 and 83684_._7_._peg_._1416 and 83684_._7_._peg_._1432 and 83684_._7_._peg_._1433 and 83684_._7_._peg_._1435 and 83684_._7_._peg_._1436 and 83684_._7_._peg_._1437 and 83684_._7_._peg_._1438 and 83684_._7_._peg_._1439 and 83684_._7_._peg_._1440 and 83684_._7_._peg_._1441 and 83684_._7_._peg_._1442 and 83684_._7_._peg_._1443 and 83684_._7_._peg_._1444 and 83684_._7_._peg_._1445 and 83684_._7_._peg_._1446 and 83684_._7_._peg_._1447 and 83684_._7_._peg_._1448 and 83684_._7_._peg_._1449 and 83684_._7_._peg_._1450 and 83684_._7_._peg_._1451 and 83684_._7_._peg_._1452 and 83684_._7_._peg_._1453 and 83684_._7_._peg_._1454 and 83684_._7_._peg_._1455 and 83684_._7_._peg_._1459 and 83684_._7_._peg_._1460 and 83684_._7_._peg_._1461 and 83684_._7_._peg_._1463 and 83684_._7_._peg_._1468 and 83684_._7_._peg_._1469 and 83684_._7_._peg_._1503 and 83684_._7_._peg_._1504 and 83684_._7_._peg_._1505 and 83684_._7_._peg_._165 and 83684_._7_._peg_._166 and 83684_._7_._peg_._172 and 83684_._7_._peg_._1736 and 83684_._7_._peg_._1742 and 83684_._7_._peg_._1765 and 83684_._7_._peg_._1791 and 83684_._7_._peg_._1792 and 83684_._7_._peg_._1821 and 83684_._7_._peg_._1834 and 83684_._7_._peg_._1897 and 83684_._7_._peg_._1898 and 83684_._7_._peg_._250 and 83684_._7_._peg_._270 and 83684_._7_._peg_._274 and 83684_._7_._peg_._292 and 83684_._7_._peg_._302 and 83684_._7_._peg_._320 and 83684_._7_._peg_._321 and 83684_._7_._peg_._376 and 83684_._7_._peg_._377 and 83684_._7_._peg_._391 and 83684_._7_._peg_._392 and 83684_._7_._peg_._401 and 83684_._7_._peg_._467 and 83684_._7_._peg_._491 and 83684_._7_._peg_._558 and 83684_._7_._peg_._562 and 83684_._7_._peg_._574 and 83684_._7_._peg_._580 and 83684_._7_._peg_._722.
- CTP + 1,2-dihexadec-9-enoyl-sn-glycerol 3-phosphate <-> PPi + H+ + CDP-1,2-dihexadec-9-enoylglycerol in the cytosol. CDP-diacylglycerol synthetase (n-C16:1) (EC 2.7.7.41), encoded by 83684_._7_._peg_._245.
- CTP + 1,2-dianteisopentadecanoyl-sn-glycerol 3-phosphate <-> PPi + H+ + CDP-1,2-dianteisopentadecanoylglycerol in the cytosol. anteisopentadecanoyl-phosphatidate cytidylyltransferase (EC 2.7.7.41), encoded by 83684_._7_._peg_._245.
- 5 H2O + Dextrin -> 6 D-Glucose in the cytosol. Maltodextrin glucosidase (dextrin), encoded by 83684_._7_._peg_._1262.
- UDP-glucosamine <-> UDP-galactosamine in the cytosol. UDPglucosamine 4-epimerase (EC 5.1.3.16), encoded by 83684_._7_._peg_._682.
- H2O + Arbutin-6P <-> D-glucose-6-phosphate + Quinol in the cytosol. Arbutin 6-phosphate glucohydrolase (EC 3.2.1.86), encoded by 83684_._7_._peg_._1121 or 83684_._7_._peg_._1189 or 83684_._7_._peg_._1347 or 83684_._7_._peg_._153 or 83684_._7_._peg_._154.
- H2O + Salicin-6P -> D-glucose-6-phosphate + Saligenin in the cytosol. 6-phospho-beta-glucosidase, encoded by 83684_._7_._peg_._1121 or 83684_._7_._peg_._1189 or 83684_._7_._peg_._1347 or 83684_._7_._peg_._153 or 83684_._7_._peg_._154.
- ATP + Phycite <-> ADP + D-Erythritol 4-phosphate in the cytosol. ATP:erythritol 4-phosphotransferase (EC 2.7.1.27), encoded by 83684_._7_._peg_._965.
- hexadecanoyl-acp + Malonyl-acyl-carrierprotein- -> CO2 + ACP + 3-Oxooctodecanoyl-ACP in the cytosol. 3-Oxooctodecanoyl-ACP:malonyl-[acyl-carrier-protein] C-acyltransferase (decarboxylating) (EC 2.3.1.0), encoded by 83684_._7_._peg_._1902 and 83684_._7_._peg_._1906.
- H2O + 5-Hydroxyisourate -> CO2 + H+ + (R)-Allantoin in the cytosol. rxn04132, no gene assigned.
- 24 CDPglycerol + Diglucosyl-1,2 dianteisopentadecanoylglycerol <-> 24 CMP + 24 H+ + Anteisopentadecanoyllipoteichoic acid (n=24), linked, unsubstituted in the cytosol. anteisopentadecanoyl-lipoteichoic acid synthesis (n=24), linked, unsubstituted (EC 2.7.8.12), encoded by 83684_._7_._peg_._1486.
- 24 UDP-glucose + Anteisopentadecanoyllipoteichoic acid (n=24), linked, unsubstituted <-> 24 UDP + Anteisopentadecanoyllipoteichoic acid (n=24), linked, glucose substituted in the cytosol. anteisopentadecanoyl-lipoteichoic acid synthesis (n=24), linked, glucose substituted (EC 2.4.1.52), encoded by 83684_._7_._peg_._1489.
- 24 ATP + 24 D-Alanine + Anteisopentadecanoyllipoteichoic acid (n=24), linked, unsubstituted -> 24 PPi + 24 AMP + 47 H+ + Anteisopentadecanoyllipoteichoic acid (n=24), linked, D-alanine substituted in the cytosol. anteisopentadecanoyl-lipoteichoic acid synthesis (n=24), unlinked, D-alanine substituted, encoded by 83684_._7_._peg_._999.
- ATP + Protein histidine <-> ADP + H+ + Protein N-pros-phosphohistidine in the cytosol. ATP:protein-L-histidine N(pi)-phosphotransferase (EC 2.7.13.1), encoded by 83684_._7_._peg_._1702.
- CTP + 1,2-dioctadec-11-enoyl-sn-glycerol 3-phosphate <-> PPi + H+ + CDP-1,2-dioctadec-11-enoylglycerol in the cytosol. CDP-diacylglycerol synthetase (n-C18:1) (EC 2.7.7.41), encoded by 83684_._7_._peg_._245.
- CMP-N-acetylneuraminate + GM2 <-> CMP + H+ + GD2 in the cytosol. rxn06750 (EC 2.4.99.8), encoded by 83684_._7_._peg_._311.
- CTP + 1,2-dihexadecanoyl-sn-glycerol 3-phosphate <-> PPi + H+ + CDP-1,2-dihexadecanoylglycerol in the cytosol. CDP-diacylglycerol synthetase (n-C16:0) (EC 2.7.7.41), encoded by 83684_._7_._peg_._245.
- NADH + H+ + 4-methyl-trans-pent-2-enoyl-ACP -> NAD + 4-methyl-pentanoyl-ACP in the cytosol. 4-methyl-trans-pent-2-enoyl-ACP:NAD+ oxidoreductase (A-specific) (EC 1.3.1.0), encoded by 83684_._7_._peg_._1912.
- Malonyl-acyl-carrierprotein- + 4-methyl-pentanoyl-ACP -> CO2 + ACP + 6-methyl-3-oxo-heptanoyl-ACP in the cytosol. 4-methyl-pentanoyl-ACP:malonyl-[acyl-carrier-protein] C-acyltransferase (decarboxylating) (EC 2.3.1.0), encoded by 83684_._7_._peg_._1902 and 83684_._7_._peg_._1906.
- NADH + H+ + 12-methyl-trans-tridec-2-enoyl-ACP -> NAD + 12-methyl-tridecanoyl-ACP in the cytosol. 12-methyl-trans-tridec-2-enoyl-ACP:NAD+ oxidoreductase (A-specific) (EC 1.3.1.0), encoded by 83684_._7_._peg_._1912.
- Malonyl-acyl-carrierprotein- + 12-methyl-tridecanoyl-ACP -> CO2 + ACP + 14-methyl-3-oxo-pentadecanoyl-ACP in the cytosol. 12-methyl-tridecanoyl-ACP:malonyl-[acyl-carrier-protein] C-acyltransferase (decarboxylating) (EC 2.3.1.0), encoded by 83684_._7_._peg_._1902 and 83684_._7_._peg_._1906.
- Protein serine <-> [Protein]-D-serine in the cytosol. [Protein]-L-serine epimerase (EC 5.1.1.16), encoded by 83684_._7_._peg_._1544.
- ADP + ribose-5-phosphate <-> Phosphate + ADPribose in the cytosol. ADP:D-ribose-5-phosphate adenylyltransferase (EC 2.7.7.35), encoded by 83684_._7_._peg_._778.
- 24 CDPglycerol + Diglucosyl-1,2 diisopentadecanoylglycerol <-> 24 CMP + 24 H+ + Isopentadecanoyllipoteichoic acid (n=24), linked, unsubstituted in the cytosol. isopentadecanoyl-lipoteichoic acid synthesis (n=24), linked, unsubstituted (EC 2.7.8.12), encoded by 83684_._7_._peg_._1486.
- 24 UDP-glucose + Isopentadecanoyllipoteichoic acid (n=24), linked, unsubstituted <-> 24 UDP + Isopentadecanoyllipoteichoic acid (n=24), linked, glucose substituted in the cytosol. isopentadecanoyl-lipoteichoic acid synthesis (n=24), linked, glucose substituted (EC 2.4.1.52), encoded by 83684_._7_._peg_._1489.
- 24 ATP + 24 D-Alanine + Isopentadecanoyllipoteichoic acid (n=24), linked, unsubstituted -> 24 PPi + 24 AMP + 48 H+ + Isopentadecanoyllipoteichoic acid (n=24), linked, D-alanine substituted in the cytosol. isopentadecanoyl-lipoteichoic acid synthesis (n=24), unlinked, D-alanine substituted, encoded by 83684_._7_._peg_._999.
- CMP-N-acetylneuraminate + alpha-N-Acetylneuraminyl-2,3-beta-D-galactosyl-R <-> CMP + H+ + alpha-N-Acetylneuraminyl-2,8-alpha-N-acetylneuraminyl-2,3-beta-D- galactosyl-R in the cytosol. CMP-N-acetylneuraminate:alpha-N-acetylneuraminyl-2,3-beta-D-galactoside alpha-2,8-N-acetylneuraminyltransferase (EC 2.4.99.8), encoded by 83684_._7_._peg_._311.
- H2O + S-Methyl-3-phospho-1-thio-D-glycerate <-> Phosphate + H+ + S-Methyl-1-thio-D-glycerate in the cytosol. S-Methyl-3-phospho-1-thio-D-glycerate phosphohydrolase (EC 3.1.3.14), encoded by 83684_._7_._peg_._4.
- 3-Lysolecithin <-> 2-Lysolecithin in the cytosol. Lysolecithin 2,3-acylmutase (EC 5.4.1.1), encoded by 83684_._7_._peg_._1675.
- CTP + 1,2-diisopentadecanoyl-sn-glycerol 3-phosphate <-> PPi + H+ + CDP-1,2-diisopentadecanoylglycerol in the cytosol. isopentadecanoyl-phosphatidate cytidylyltransferase (EC 2.7.7.41), encoded by 83684_._7_._peg_._245.
- NAD + Dihydrolipoamide <-> NADH + H+ + Lipoamide in the cytosol. Dihydrolipoamide:NAD+ oxidoreductase (EC 1.8.1.4), encoded by 83684_._7_._peg_._1776 or 83684_._7_._peg_._1777.
- H2O + cellobiose 6-phoshate -> D-Glucose + D-glucose-6-phosphate in the cytosol. 6-phospho-beta-D-glucosyl-(1->4)-D-glucose 6-phosphoglucohydrolase (EC 3.2.1.86), encoded by (83684_._7_._peg_._1121 or 83684_._7_._peg_._1189 or 83684_._7_._peg_._1347 or 83684_._7_._peg_._153 or 83684_._7_._peg_._154) or (83684_._7_._peg_._1121 or 83684_._7_._peg_._1189 or 83684_._7_._peg_._1347 or 83684_._7_._peg_._153 or 83684_._7_._peg_._154).
- NADH + H+ + 8-methyl-trans-non-2-enoyl-ACP -> NAD + 8-methyl-nonanoyl-ACP in the cytosol. 8-methyl-trans-non-2-enoyl-ACP:NAD+ oxidoreductase (A-specific) (EC 1.3.1.0), encoded by 83684_._7_._peg_._1912.
- Malonyl-acyl-carrierprotein- + 8-methyl-nonanoyl-ACP -> CO2 + ACP + 10-methyl-3-oxo-undecanoyl-ACP in the cytosol. 8-methyl-nonanoyl-ACP:malonyl-[acyl-carrier-protein] C-acyltransferase (decarboxylating) (EC 2.3.1.0), encoded by 83684_._7_._peg_._1902 and 83684_._7_._peg_._1906.
- 24 CDPglycerol + Diglucosyl-1,2 dimyristoylglycerol <-> 24 CMP + 24 H+ + Myristoyllipoteichoic acid (n=24), linked, unsubstituted in the cytosol. myristoyl-lipoteichoic acid synthesis (n=24), linked, unsubstituted (EC 2.7.8.12), encoded by 83684_._7_._peg_._1486.
- 24 ATP + 24 D-Alanine + Myristoyllipoteichoic acid (n=24), linked, unsubstituted -> 24 PPi + 24 AMP + 50 H+ + Myristoyllipoteichoic acid (n=24), linked, D-alanine substituted in the cytosol. myristoyl-lipoteichoic acid synthesis (n=24), unlinked, D-alanine substituted, encoded by 83684_._7_._peg_._999.
- 24 UDP-glucose + Myristoyllipoteichoic acid (n=24), linked, unsubstituted <-> 24 UDP + Myristoyllipoteichoic acid (n=24), linked, glucose substituted in the cytosol. myristoyl-lipoteichoic acid synthesis (n=24), linked, glucose substituted (EC 2.4.1.52), encoded by 83684_._7_._peg_._1489.
- ATP + NH3 + Undecaprenyl-diphospho-N-acetylmuramoyl--N-acetylglucosamine-L-ala-D-glu-meso-2-6-diaminopimeloyl-D-ala-D-ala -> ADP + Phosphate + H+ + Undecaprenyl-diphospho-N-acetylmuramoyl-(N-acetylglucosamine)-L-alanyl-D-glutaminyl-meso-2,6-diaminopimeloyl-D-alanyl-D-alanine in the cytosol. Undecaprenyl-diphospho-N-acetylmuramoyl-(N-acetylglucosamine)- (EC 6.3.1.2), encoded by 83684_._7_._peg_._365.
- 45 CDPglycerol + N-Acetyl-beta-D-mannosaminyl-1,4-N-acetyl-D- glucosaminyldiphosphoundecaprenol <-> 45 CMP + 45 H+ + Prenol-45n teichoic acid in the cytosol. CDP-glycerol:poly(glycerophosphate) glycerophosphotransferase (EC 2.7.8.12), encoded by 83684_._7_._peg_._1486 and 83684_._7_._peg_._1486.
- 45 UDP-glucose + Prenol-45n teichoic acid <-> 45 UDP + Prenol-45n teichoic acid-glucose substituted in the cytosol. Poly(glycerol-phosphate) alpha-glucosyltransferase (EC 2.4.1.52), encoded by 83684_._7_._peg_._1489.
- 45 ATP + 45 D-Alanine + Prenol-45n teichoic acid -> 45 PPi + 45 AMP + 90 H+ + Prenol-45n teichoic acid-alanine substituted in the cytosol. D-alanine-poly(phosphoribitol) ligase (EC 6.1.1.13), encoded by 83684_._7_._peg_._1001 and 83684_._7_._peg_._1002 and 83684_._7_._peg_._999.
- AMP + Triphosphate <-> ADP + PPi in the cytosol. adenylate kinase (Inorganic triphosphate), encoded by 83684_._7_._peg_._1457.
- H2O + 5-Hydroxyisourate -> CO2 + H+ + Allantoin in the cytosol. rxn04133, no gene assigned.
- 24 CDPglycerol + Diglucosyl-1,2 dipalmitoylglycerol <-> 24 CMP + 24 H+ + Palmitoyllipoteichoic acid (n=24), linked, unsubstituted in the cytosol. palmitoyl-lipoteichoic acid synthesis (n=24), linked, unsubstituted (EC 2.7.8.12), encoded by 83684_._7_._peg_._1486.
- 24 UDP-glucose + Palmitoyllipoteichoic acid (n=24), linked, unsubstituted <-> 24 UDP + Palmitoyllipoteichoic acid (n=24), linked, glucose substituted in the cytosol. palmitoyl-lipoteichoic acid synthesis (n=24), linked, glucose substituted (EC 2.4.1.52), encoded by 83684_._7_._peg_._1489.
- 24 ATP + 24 D-Alanine + Palmitoyllipoteichoic acid (n=24), linked, unsubstituted -> 24 PPi + 24 AMP + 48 H+ + Palmitoyllipoteichoic acid (n=24), linked, D-alanine substituted in the cytosol. palmitoyl-lipoteichoic acid synthesis (n=24), unlinked, D-alanine substituted, encoded by 83684_._7_._peg_._999.
- H2O2 + trdrd -> 2 H2O + trdox in the cytosol. hydrogen peroxide reductase (thioredoxin) (EC 1.11.1.-), encoded by Thioredoxin.
- H2O + Cystathionine -> NH3 + Pyruvate + Homocysteine in the cytosol. Cystathionine L-homocysteine-lyase (deaminating) (EC 4.4.1.8), encoded by 83684_._7_._peg_._324.
- NADH + H+ + trans-Octodec-2-enoyl-ACP -> NAD + Octodecanoyl-ACP in the cytosol. trans-Octodec-2-enoyl-ACP:NAD+ oxidoreductase (A-specific) (EC 1.3.1.0), encoded by 83684_._7_._peg_._1912.
- CMP-N-acetylneuraminate + GM1 <-> CMP + H+ + GD1b in the cytosol. rxn06759 (EC 2.4.99.8), encoded by 83684_._7_._peg_._311.
- CTP + 1,2-ditetradecanoyl-sn-glycerol 3-phosphate <-> PPi + H+ + CDP-1,2-ditetradecanoylglycerol in the cytosol. CDP-diacylglycerol synthetase (n-C14:0) (EC 2.7.7.41), encoded by 83684_._7_._peg_._245.
- S-Alkyl-L-cysteine S-oxide <-> Dehydroalanine + Alkyl sulfenate in the cytosol. S-Alkyl-L-cysteine S-oxide alkyl-sulfenate-lyase (EC 4.4.1.4), encoded by 83684_._7_._peg_._324.
- 2-Dehydropantoate <-> Formaldehyde + 3-Methyl-2-oxobutanoate in the cytosol. 2-dehydropantoate formaldehyde-lyase (3-methyl-2-oxobutanoate-forming) (EC 2.1.2.11, 4.1.2.12), encoded by 83684_._7_._peg_._331.
- NAD + Formaldehyde + Mycothiol <-> NADH + H+ + S-Formylmycothiol in the cytosol. formaldehyde:NAD+ oxidoreductase (mycothiol-formylating) (EC 1.2.1.-, 1.2.1.66), encoded by 83684_._7_._peg_._253.
- O2 + 2 2-Octaprenylphenol -> 2 2-Octaprenyl-6-hydroxyphenol in the cytosol. 2-octaprenylphenol hydroxylase, no gene assigned.
- O2 + 2-Octaprenyl-6-methoxyphenol -> H2O + 2-Octaprenyl-6-methoxy-1,4-benzoquinone in the cytosol. 2-octaprenyl-6-methoxyphenol hydroxylase, no gene assigned.
- H2O + Adenosine 3-5-bisphosphate -> Phosphate + AMP in the cytosol. Adenosine 3',5'-bisphosphate 3'-phosphohydrolase (EC 3.1.3.7), no gene assigned.
- H+ + Glycerophosphoethanolamine + ocdca -> H2O + 2-Acyl-sn-glycero-3-phosphoethanolamine (n-C18:0) in the cytosol. Lysophospholipase L2 (2-acylglycerophosphoethanolamine, n-C18:0) (EC 3.1.1.5), no gene assigned.
- H+ + ocdca + 2-Acyl-sn-glycero-3-phosphoethanolamine (n-C18:0) -> H2O + phosphatidylethanolamine dioctadecanoyl in the cytosol. Phospholipase A1 (phosphatidylethanolamine, n-C18:0) (periplasm) (EC 3.1.1.32), no gene assigned.
- H2O + 30 UDP-glucose + 30 UDP-N-acetyl-D-galactosamine -> 30 UDP + 30 H+ + 30 UMP + tcam in the cytosol. TECA4S, no gene assigned.
- H+ + ocdca + Glycerophosphoglycerol -> H2O + 1-Acyl-sn-glycero-3-phosphoglycerol octadecanoyl in the cytosol. Lysophospholipase L1 (2-acylglycerophosphoglycerol, n-C18:0) (periplasm) (EC 3.1.1.5), no gene assigned.
- H+ + ocdca + 1-Acyl-sn-glycero-3-phosphoglycerol octadecanoyl -> H2O + Phosphatidylglycerol dioctadecanoyl in the cytosol. Phospholipase A2 (phosphatidylglycerol, n-C18:0) (periplasm) (EC 3.1.1.4), no gene assigned.
- 2 Phosphatidylglycerol dioctadecanoyl -> Glycerol + Stearoylcardiolipin (B. subtilis) in the cytosol. stearoyl-cardiolipin synthase, no gene assigned.
- Isopentenyldiphosphate + all-trans-Hexaprenyl diphosphate -> PPi + H+ + all-trans-Heptaprenyl diphosphate in the cytosol. trans-hexaprenyltranstransferase (EC 2.5.1.-, 2.5.1.30), no gene assigned.
- Isopentenyldiphosphate + all-trans-Heptaprenyl diphosphate -> PPi + H+ + Farnesylfarnesylgeraniol in the cytosol. rxn12008 (EC 2.5.1.-), no gene assigned.
- S-Adenosyl-L-methionine + Tetrahydropteroyltri-L-glutamate -> S-Adenosyl-homocysteine + H+ + 5-Methyltetrahydropteroyltri-L-glutamate in the cytosol. Methyltransferase (EC 2.1.1.-), encoded by 83684_._7_._peg_._1818.
- S-Adenosyl-homocysteine + H+ + Menaquinone 7 -> S-Adenosyl-L-methionine + 2dmmq7 in the cytosol. S-adenosylmethione:2-demthylmenaquinone methyltransferase (menaquinone 7), no gene assigned.
- S-Adenosyl-L-methionine + 2-Demethylmenaquinone 8 -> S-Adenosyl-homocysteine + H+ + Menaquinone 8 in the cytosol. S-adenosylmethione:2-demethylmenaquinone methyltransferase, no gene assigned.
- L-Lactate + Menaquinone 8 -> Pyruvate + Menaquinol 8 in the cytosol. L-Lactate dehydrogenase (menaquinone) (EC 1.1.2.3), encoded by 83684_._7_._peg_._1149 or 83684_._7_._peg_._1179.
- NADH + CO2 + PPi + H+ + 2dmmq7 -> NAD + 1-4-Dihydroxy-2-naphthoate + all-trans-Heptaprenyl diphosphate in the cytosol. 1,4-dihydroxy-2-naphthoate octaprenyltransferase, no gene assigned.
- ATP + H2CO3 + Holo-[carboxylase] <-> ADP + Phosphate + H+ + Carboxybiotin-carboxyl-carrier protein in the cytosol. biotin-carboxyl-carrier-protein:carbon-dioxide ligase (ADP-forming) (EC 6.3.4.14), encoded by 83684_._7_._peg_._1907 and 83684_._7_._peg_._1909.
- Acetyl-CoA + Carboxybiotin-carboxyl-carrier protein -> Malonyl-CoA + Holo-[carboxylase] in the cytosol. Acetyl-CoA:carbon-dioxide ligase (ADP-forming) (EC 6.4.1.2), encoded by 83684_._7_._peg_._1910 and 83684_._7_._peg_._1911.
- ADPglucose + glycogen(n-1) <-> ADP + Glycogen in the cytosol. glycogen synthase (ADPGlc) (EC 2.4.1.21), encoded by 83684_._7_._peg_._668.
- Phosphate + Glycogen <-> Glucose-1-phosphate + glycogen(n-1) in the cytosol. 1,4-alpha-glucan-branching enzyme, encoded by 83684_._7_._peg_._667.